Cardiolipin Biosynthesis CL(20:2(11Z,14Z)/18:4(6Z,9Z,12Z,15Z)/20:4(5Z,8Z,11Z,14Z)/18:0) (SMP0244011)

Organism: Homo sapiens
Category: Metabolite Pathway / Metabolic

Description:
Cardiolipin (CL) is an important component of the inner mitochondrial membrane where it constitutes about 20% of the total lipid composition. It is essential for the optimal function of numerous enzymes that are involved in mitochondrial energy metabolism (Wikipedia). Cardiolipin biosynthesis occurs mainly in the mitochondria, but there also exists an alternative synthesis route for CDP-diacylglycerol that takes place in the endoplasmic reticulum. This second route may supplement this pathway. All membrane-localized enzymes are coloured dark green in the image. First, dihydroxyacetone phosphate (or glycerone phosphate) from glycolysis is used by the cytosolic enzyme glycerol-3-phosphate dehydrogenase [NAD(+)] to synthesize sn-glycerol 3-phosphate. Second, the mitochondrial outer membrane enzyme glycerol-3-phosphate acyltransferase esterifies an acyl-group to the sn-1 position of sn-glycerol 3-phosphate to form 1-acyl-sn-glycerol 3-phosphate (lysophosphatidic acid or LPA). Third, the enzyme 1-acyl-sn-glycerol-3-phosphate acyltransferase converts LPA into phosphatidic acid (PA or 1,2-diacyl-sn-glycerol 3-phosphate) by esterifying an acyl-group to the sn-2 position of the glycerol backbone. PA is then transferred to the inner mitochondrial membrane to continue cardiolipin synthesis. Fourth, magnesium-dependent phosphatidate cytidylyltransferase catalyzes the conversion of PA into CDP-diacylglycerol. Fifth, CDP-diacylglycerol--glycerol-3-phosphate 3-phosphatidyltransferase synthesizes phosphatidylglycerophosphate (PGP). Sixth, phosphatidylglycerophosphatase and protein-tyrosine phosphatase dephosphorylates PGP to form phosphatidylglycerol (PG). Last, cardiolipin synthase catalyzes the synthesis of cardiolipin by transferring a phosphatidyl group from a second CDP-diacylglycerol to PG. It requires a divalent metal cation cofactor.

Proteins:
Glycerol-3-phosphate dehydrogenase [NAD(+)], cytoplasmic (GPD1, P21695); 1-Acyl-sn-glycerol-3-phosphate acyltransferase epsilon (AGPAT5, Q9NUQ2); Phosphatidate cytidylyltransferase 2 (CDS2, O95674); CDP-diacylglycerol--glycerol-3-phosphate 3-phosphatidyltransferase, mitochondrial (PGS1, Q32NB8); Phosphatidylglycerophosphatase and protein-tyrosine phosphatase 1 (PTPMT1, Q8WUK0); Cardiolipin synthase (CRLS1, Q9UJA2); Glycerol-3-phosphate acyltransferase

Genes in the diagram:
GPAM

Metabolites:
CDP-DG(20:4(5Z,8Z,11Z,14Z)/18:0); Coenzyme A; Cytidine monophosphate; Cytidine triphosphate; Dihydroxyacetone phosphate; Eicosadienoyl-CoA; Glycerol 3-phosphate; Hydrogen Ion; LysoPA(20:2(11Z,14Z)/0:0); NAD; NADH; PA(20:2(11Z,14Z)/18:4(6Z,9Z,12Z,15Z)); PG(16:0/16:0); Phosphate; Pyrophosphate; Stearidonoyl-CoA; Water

Reactions among these elements:
1. Dihydroxyacetone phosphate + NADH => Glycerol 3-phosphate + NAD; catalysed by Glycerol-3-phosphate dehydrogenase [NAD(+)], cytoplasmic (GPD1)
2. Eicosadienoyl-CoA + Glycerol 3-phosphate => Coenzyme A + LysoPA(20:2(11Z,14Z)/0:0); catalysed by Glycerol-3-phosphate acyltransferase (GPAM)

References:
PMID 16678169, PMID 21173190, PMID 22409430, PMID 18238778, PMID 24549054, PMID 7772607, PMID 14702039, PMID 17974005